Metabolic pathways - Nocardiopsis akebiae (part 2 of 8)
KEGG pathway nake01100
Organism: Nocardiopsis akebiae (Prokaryotes > Bacteria > Actinomycetota > Nocardiopsis)
The steps and any description are KEGG's general ones. This genome's genes are matched to them by orthology.

## Gluconeogenesis, oxaloacetate => fructose-6P (module M00003, complete in this genome)
1. Oxaloacetate <=> Phosphoenolpyruvate. GTP + Oxaloacetate <=> GDP + Phosphoenolpyruvate + CO2 (R00431, EC 4.1.1.32). Catalysed by phosphoenolpyruvate carboxykinase (GTP): KGD83_04530. Alternatively: ITP + Oxaloacetate <=> IDP + Phosphoenolpyruvate + CO2 (R00726, EC 4.1.1.32). Catalysed by phosphoenolpyruvate carboxykinase (GTP): KGD83_04530.
2. Phosphoenolpyruvate <=> 2-Phospho-D-glycerate. Reaction R00658 (eno), as in step 9 of module M00001.
3. 2-Phospho-D-glycerate <=> 3-Phospho-D-glycerate. Reaction R01518 (KGD83_03320, gpmI), as in step 8 of module M00001.
4. 3-Phospho-D-glycerate <=> 3-Phospho-D-glyceroyl phosphate. Reaction R01512 (KGD83_10545), as in step 7 of module M00001.
5. 3-Phospho-D-glyceroyl phosphate <=> D-Glyceraldehyde 3-phosphate. Reaction R01061 (gap), as in step 6 of module M00001.
6. D-Glyceraldehyde 3-phosphate <=> Glycerone phosphate. Reaction R01015 (tpiA), as in step 5 of module M00001.
7. Glycerone phosphate + D-Glyceraldehyde 3-phosphate <=> D-Fructose 1,6-bisphosphate. Reaction R01068 (fbaA, KGD83_13800), as in step 4 of module M00001.
8. D-Fructose 1,6-bisphosphate <=> D-Fructose 6-phosphate. D-Fructose 1,6-bisphosphate + H2O <=> D-Fructose 6-phosphate + Orthophosphate (R00762, EC 3.1.3.11). Catalysed by fructose-1,6-bisphosphatase II: glpX (KGD83_25235).

## Heme biosynthesis, bacteria, glutamyl-tRNA => coproporphyrin III => heme (module M00926, complete in this genome)
1. L-Glutamyl-tRNA(Glu) <=> (S)-4-Amino-5-oxopentanoate. Reaction R04109 (KGD83_03160), as in step 2 of module M00121.
2. (S)-4-Amino-5-oxopentanoate <=> 5-Aminolevulinate. Reaction R02272 (hemL), as in step 3 of module M00121.
3. 5-Aminolevulinate <=> Porphobilinogen. Reaction R00036 (hemB), as in step 4 of module M00121.
4. Porphobilinogen <=> Hydroxymethylbilane. Reaction R00084 (hemC), as in step 5 of module M00121.
5. Hydroxymethylbilane <=> Uroporphyrinogen III. Reaction R03165 (KGD83_14655, KGD83_03170), as in step 6 of module M00121.
6. Uroporphyrinogen III <=> Coproporphyrinogen III. Reaction R03197 (hemE), as in step 7 of module M00121.
7. Coproporphyrinogen III <=> Coproporphyrin III. Coproporphyrinogen III + 3 Oxygen <=> Coproporphyrin III + 3 Hydrogen peroxide (R04178, EC 1.3.3.15). Catalysed by protoporphyrinogen/coproporphyrinogen III oxidase: hemG, KGD83_18565.
8. Coproporphyrin III <=> Fe-coproporphyrin III. Fe-coproporphyrin III + 2 H+ <=> Coproporphyrin III + Fe2+ (R11329, EC 4.99.1.9). Catalysed by protoporphyrin/coproporphyrin ferrochelatase: KGD83_11155.
9. Fe-coproporphyrin III <=> Heme. Fe-coproporphyrin III + 2 Hydrogen peroxide <=> Heme + 2 CO2 + 4 H2O (R11522, EC 1.3.98.5). Catalysed by hydrogen peroxide-dependent heme synthase: KGD83_11435.

## Deoxyribonucleotide biosynthesis, ADP/GDP/CDP/UDP => dATP/dGTP/dCTP/dUTP (module M00053, complete in this genome)
1. ADP <=> dADP. dADP + Thioredoxin disulfide + H2O <=> Thioredoxin + ADP (R02017, EC 1.17.4.1). Catalysed by ribonucleoside-diphosphate reductase alpha chain: KGD83_02090; ribonucleoside-diphosphate reductase beta chain: KGD83_02095, KGD83_04300.
2. dADP <=> dATP. ATP + dADP <=> ADP + dATP (R01137, EC 2.7.4.6). Catalysed by nucleoside-diphosphate kinase: ndk (KGD83_08135).
3. New starting compound: GDP <=> dGDP. dGDP + Thioredoxin disulfide + H2O <=> GDP + Thioredoxin (R02019, EC 1.17.4.1). Catalysed by ribonucleoside-diphosphate reductase alpha chain: KGD83_02090; ribonucleoside-diphosphate reductase beta chain: KGD83_02095, KGD83_04300.
4. dGDP <=> dGTP. ATP + dGDP <=> ADP + dGTP (R01857, EC 2.7.4.6). Catalysed by nucleoside-diphosphate kinase: ndk.
5. New starting compound: CDP <=> dCDP. dCDP + Thioredoxin disulfide + H2O <=> Thioredoxin + CDP (R02024, EC 1.17.4.1). Catalysed by ribonucleoside-diphosphate reductase alpha chain: KGD83_02090; ribonucleoside-diphosphate reductase beta chain: KGD83_02095, KGD83_04300.
6. dCDP <=> dCTP. ATP + dCDP <=> ADP + dCTP (R02326, EC 2.7.4.6). Catalysed by nucleoside-diphosphate kinase: ndk.
7. New starting compound: UDP <=> dUDP. dUDP + Thioredoxin disulfide + H2O <=> Thioredoxin + UDP (R02018, EC 1.17.4.1). Catalysed by ribonucleoside-diphosphate reductase alpha chain: KGD83_02090; ribonucleoside-diphosphate reductase beta chain: KGD83_02095, KGD83_04300.
8. dUDP <=> dUTP. ATP + dUDP <=> ADP + dUTP (R02331, EC 2.7.4.6). Catalysed by nucleoside-diphosphate kinase: ndk.

## Siroheme biosynthesis, glutamyl-tRNA => siroheme (module M00846, complete in this genome)
1. L-Glutamyl-tRNA(Glu) <=> (S)-4-Amino-5-oxopentanoate. Reaction R04109 (KGD83_03160), as in step 2 of module M00121.
2. (S)-4-Amino-5-oxopentanoate <=> 5-Aminolevulinate. Reaction R02272 (hemL), as in step 3 of module M00121.
3. 5-Aminolevulinate <=> Porphobilinogen. Reaction R00036 (hemB), as in step 4 of module M00121.
4. Porphobilinogen <=> Hydroxymethylbilane. Reaction R00084 (hemC), as in step 5 of module M00121.
5. Hydroxymethylbilane <=> Uroporphyrinogen III. Reaction R03165 (KGD83_14655, KGD83_03170), as in step 6 of module M00121.
6. Uroporphyrinogen III <=> Precorrin 2. 2 S-Adenosyl-L-methionine + Uroporphyrinogen III <=> 2 S-Adenosyl-L-homocysteine + Precorrin 2 (R03194, EC 2.1.1.107). Catalysed by uroporphyrin-III C-methyltransferase / precorrin-2 dehydrogenase / sirohydrochlorin ferrochelatase: cobA (KGD83_07915); uroporphyrinogen III methyltransferase / synthase: KGD83_03170.
7. Precorrin 2 <=> Sirohydrochlorin. Precorrin 2 + NAD+ <=> Sirohydrochlorin + NADH + H+ (R03947, EC 1.3.1.76). Catalysed by uroporphyrin-III C-methyltransferase / precorrin-2 dehydrogenase / sirohydrochlorin ferrochelatase: cobA.
8. Sirohydrochlorin <=> Siroheme. Siroheme + 2 H+ <=> Fe2+ + Sirohydrochlorin (R02864, EC 4.99.1.4). Catalysed by uroporphyrin-III C-methyltransferase / precorrin-2 dehydrogenase / sirohydrochlorin ferrochelatase: cobA.

## Pyrimidine deoxyribonucleotide biosynthesis, UDP => dTTP (module M00938, complete in this genome)
1. UDP <=> dUDP. Reaction R02018 (KGD83_02090, KGD83_02095, KGD83_04300), as in step 7 of module M00053.
2. dUDP <=> dUTP. Reaction R02331 (ndk), as in step 8 of module M00053.
3. dUTP <=> dUMP. dUTP + H2O <=> dUMP + Diphosphate (R02100, EC 3.6.1.23). Catalysed by dUTP diphosphatase: dut (KGD83_11200).
4. dUMP <=> dTMP. dUMP + 5,10-Methylenetetrahydrofolate <=> Dihydrofolate + dTMP (R02101, EC 2.1.1.45). Catalysed by thymidylate synthase: KGD83_08985. Alternatively: 5,10-Methylenetetrahydrofolate + dUMP + NADPH + H+ <=> Tetrahydrofolate + dTMP + NADP+ (R06613, EC 2.1.1.148). Catalysed by thymidylate synthase (FAD): thyX (KGD83_18630).
5. dTMP <=> dTDP. ATP + dTMP <=> ADP + dTDP (R02094, EC 2.7.4.9). Catalysed by dTMP kinase: tmk (KGD83_27025).
6. dTDP <=> dTTP. ATP + dTDP <=> ADP + dTTP (R02093, EC 2.7.4.6). Catalysed by nucleoside-diphosphate kinase: ndk.

## UDP-MurNAc biosynthesis, Fru-6P => UDP-MurNAc (module M00995, complete in this genome)
1. D-Fructose 6-phosphate <=> D-Glucosamine 6-phosphate. L-Glutamine + D-Fructose 6-phosphate <=> L-Glutamate + D-Glucosamine 6-phosphate (R00768, EC 2.6.1.16). Catalysed by glutamine---fructose-6-phosphate transaminase (isomerizing): glmS (KGD83_04500), KGD83_06555.
2. D-Glucosamine 6-phosphate <=> alpha-D-Glucosamine 1-phosphate. alpha-D-Glucosamine 1-phosphate <=> D-Glucosamine 6-phosphate (R02060, EC 5.4.2.10). Catalysed by phosphoglucosamine mutase: KGD83_25940.
3. alpha-D-Glucosamine 1-phosphate <=> N-Acetyl-alpha-D-glucosamine 1-phosphate. Acetyl-CoA + alpha-D-Glucosamine 1-phosphate <=> CoA + N-Acetyl-alpha-D-glucosamine 1-phosphate (R05332, EC 2.3.1.157). Catalysed by bifunctional UDP-N-acetylglucosamine pyrophosphorylase / glucosamine-1-phosphate N-acetyltransferase: glmU (KGD83_05280).
4. N-Acetyl-alpha-D-glucosamine 1-phosphate <=> UDP-N-acetyl-alpha-D-glucosamine. UTP + N-Acetyl-alpha-D-glucosamine 1-phosphate <=> Diphosphate + UDP-N-acetyl-alpha-D-glucosamine (R00416, EC 2.7.7.23). Catalysed by bifunctional UDP-N-acetylglucosamine pyrophosphorylase / glucosamine-1-phosphate N-acetyltransferase: glmU.
5. UDP-N-acetyl-alpha-D-glucosamine <=> UDP-N-acetyl-3-(1-carboxyvinyl)-D-glucosamine. Phosphoenolpyruvate + UDP-N-acetyl-alpha-D-glucosamine <=> UDP-N-acetyl-3-(1-carboxyvinyl)-D-glucosamine + Orthophosphate (R00660, EC 2.5.1.7). Catalysed by UDP-N-acetylglucosamine 1-carboxyvinyltransferase: murA (KGD83_01965).
6. UDP-N-acetyl-3-(1-carboxyvinyl)-D-glucosamine <=> UDP-N-acetylmuramate. UDP-N-acetylmuramate + NAD+ <=> UDP-N-acetyl-3-(1-carboxyvinyl)-D-glucosamine + NADH + H+ (R03191, EC 1.3.1.98). Catalysed by UDP-N-acetylmuramate dehydrogenase: KGD83_26220. Alternatively: UDP-N-acetylmuramate + NADP+ <=> UDP-N-acetyl-3-(1-carboxyvinyl)-D-glucosamine + NADPH + H+ (R03192, EC 1.3.1.98). Catalysed by UDP-N-acetylmuramate dehydrogenase: KGD83_26220.

## Tryptophan biosynthesis, chorismate => tryptophan (module M00023, complete in this genome)
1. Chorismate <=> Anthranilate. Chorismate + Ammonia <=> Anthranilate + Pyruvate + H2O (R00985, EC 4.1.3.27). Catalysed by anthranilate synthase: KGD83_18640. Alternatively: Chorismate + L-Glutamine <=> Anthranilate + Pyruvate + L-Glutamate (R00986, EC 4.1.3.27). Catalysed by anthranilate synthase: KGD83_18640.
2. Anthranilate <=> N-(5-Phospho-D-ribosyl)anthranilate. N-(5-Phospho-D-ribosyl)anthranilate + Diphosphate <=> Anthranilate + 5-Phospho-alpha-D-ribose 1-diphosphate (R01073, EC 2.4.2.18). Catalysed by anthranilate phosphoribosyltransferase: trpD (KGD83_09910).
3. N-(5-Phospho-D-ribosyl)anthranilate <=> 1-(2-Carboxyphenylamino)-1-deoxy-D-ribulose 5-phosphate (R03509, EC 5.3.1.24). Catalysed by phosphoribosyl isomerase A: priA.
4. 1-(2-Carboxyphenylamino)-1-deoxy-D-ribulose 5-phosphate <=> Indoleglycerol phosphate. 1-(2-Carboxyphenylamino)-1-deoxy-D-ribulose 5-phosphate <=> Indoleglycerol phosphate + CO2 + H2O (R03508, EC 4.1.1.48). Catalysed by indole-3-glycerol phosphate synthase: trpC (KGD83_09715).
5. Indoleglycerol phosphate <=> L-Tryptophan. L-Serine + Indoleglycerol phosphate <=> L-Tryptophan + D-Glyceraldehyde 3-phosphate + H2O (R02722, EC 4.2.1.20). Catalysed by tryptophan synthase alpha chain: KGD83_09725; tryptophan synthase beta chain: trpB (KGD83_09720).

## Ornithine biosynthesis, glutamate => ornithine (module M00028, complete in this genome)
1. L-Glutamate <=> N-Acetyl-L-glutamate. Acetyl-CoA + L-Glutamate <=> CoA + N-Acetyl-L-glutamate (R00259, EC 2.3.1.1). Catalysed by amino-acid N-acetyltransferase: KGD83_26850; glutamate N-acetyltransferase / amino-acid N-acetyltransferase: argJ (KGD83_04195), KGD83_10280; N-acetylglutamate synthase: KGD83_08555.
2. N-Acetyl-L-glutamate <=> N-Acetyl-L-glutamate 5-phosphate. ATP + N-Acetyl-L-glutamate <=> ADP + N-Acetyl-L-glutamate 5-phosphate (R02649, EC 2.7.2.8). Catalysed by acetylglutamate kinase: argB (KGD83_10285).
3. N-Acetyl-L-glutamate 5-phosphate <=> N-Acetyl-L-glutamate 5-semialdehyde. N-Acetyl-L-glutamate 5-semialdehyde + Orthophosphate + NADP+ <=> N-Acetyl-L-glutamate 5-phosphate + NADPH + H+ (R03443, EC 1.2.1.38). Catalysed by N-acetyl-gamma-glutamyl-phosphate reductase: KGD83_10275.
4. N-Acetyl-L-glutamate 5-semialdehyde <=> N-Acetylornithine. N-Acetylornithine + 2-Oxoglutarate <=> N-Acetyl-L-glutamate 5-semialdehyde + L-Glutamate (R02283, EC 2.6.1.11). Catalysed by acetylornithine/N-succinyldiaminopimelate aminotransferase: KGD83_10290.
5. N-Acetylornithine <=> L-Ornithine. N-Acetylornithine + H2O <=> Acetate + L-Ornithine (R00669, EC 3.5.1.16). Catalysed by acetylornithine deacetylase: KGD83_12395. Alternatively: N-Acetylornithine + L-Glutamate <=> L-Ornithine + N-Acetyl-L-glutamate (R02282, EC 2.3.1.35). Catalysed by glutamate N-acetyltransferase / amino-acid N-acetyltransferase: argJ, KGD83_10280.

## Glyoxylate cycle (module M00012, complete in this genome)
1. Acetyl-CoA + Oxaloacetate <=> Citrate. Reaction R00351 (KGD83_02960), as in step 1 of module M00009.
2. Citrate <=> cis-Aconitate. Reaction R01325 (acnA, KGD83_27090), as in step 2 of module M00009.
3. cis-Aconitate <=> Isocitrate. Reaction R01900 (acnA, KGD83_27090), as in step 2 of module M00009.
4. Isocitrate <=> Glyoxylate. Isocitrate <=> Succinate + Glyoxylate (R00479, EC 4.1.3.1). Catalysed by isocitrate/methylisocitrate lyase: aceA (KGD83_18695).
5. Acetyl-CoA + Glyoxylate <=> (S)-Malate. (S)-Malate + CoA <=> Acetyl-CoA + H2O + Glyoxylate (R00472, EC 2.3.3.9). Catalysed by malate synthase: aceB (KGD83_22310).
6. (S)-Malate <=> Oxaloacetate. Reaction R00342 (KGD83_21870), as in step 10 of module M00009.

## Threonine biosynthesis, aspartate => homoserine => threonine (module M00018, complete in this genome)
1. L-Aspartate <=> 4-Phospho-L-aspartate. Reaction R00480 (KGD83_01085), as in step 1 of module M00016.
2. 4-Phospho-L-aspartate <=> L-Aspartate 4-semialdehyde. Reaction R02291 (KGD83_01090), as in step 2 of module M00016.
3. L-Aspartate 4-semialdehyde <=> L-Homoserine. L-Homoserine + NAD+ <=> L-Aspartate 4-semialdehyde + NADH + H+ (R01773, EC 1.1.1.3). Catalysed by homoserine dehydrogenase: KGD83_24235. Alternatively: L-Homoserine + NADP+ <=> L-Aspartate 4-semialdehyde + NADPH + H+ (R01775, EC 1.1.1.3). Catalysed by homoserine dehydrogenase: KGD83_24235.
4. L-Homoserine <=> O-Phospho-L-homoserine. ATP + L-Homoserine <=> ADP + O-Phospho-L-homoserine (R01771, EC 2.7.1.39). Catalysed by homoserine kinase: KGD83_24225.
5. O-Phospho-L-homoserine <=> L-Threonine. O-Phospho-L-homoserine + H2O <=> L-Threonine + Orthophosphate (R01466, EC 4.2.3.1). Catalysed by threonine synthase: KGD83_04235, KGD83_24230.

## Lycopene biosynthesis, geranylgeranyl-PP => lycopene (module M00097, complete in this genome)
1. Geranylgeranyl diphosphate <=> Prephytoene diphosphate. 2 Geranylgeranyl diphosphate <=> Diphosphate + Prephytoene diphosphate (R02065, EC 2.5.1.32). Catalysed by 15-cis-phytoene synthase: KGD83_07330.
2. Prephytoene diphosphate <=> 15-cis-Phytoene. Prephytoene diphosphate <=> Diphosphate + 15-cis-Phytoene (R04218, EC 2.5.1.32). Catalysed by 15-cis-phytoene synthase: KGD83_07330.
3. 15-cis-Phytoene <=> 15,9'-dicis-Phytofluene. Reaction R09653. No gene is listed for this step.
4. 15,9'-dicis-Phytofluene <=> 9,15,9'-tricis-zeta-Carotene. Reaction R09654. No gene is listed for this step.
5. 9,15,9'-tricis-zeta-Carotene <=> 9,9'-dicis-zeta-Carotene. Reaction R09655. No gene is listed for this step.
6. 9,9'-dicis-zeta-Carotene <=> 7,9,9'-tricis-Neurosporene. Reaction R09656. No gene is listed for this step.
7. 7,9,9'-tricis-Neurosporene <=> 7,9,7',9'-tetracis-Lycopene. Reaction R09658. No gene is listed for this step.
8. 7,9,7',9'-tetracis-Lycopene <=> Lycopene. Reaction R07512. No gene is listed for this step.
9. From the product of step 2: 15-cis-Phytoene <=> all-trans-Phytofluene. 15-cis-Phytoene + Acceptor <=> all-trans-Phytofluene + Reduced acceptor (R09692, EC 1.3.99.28, 1.3.99.29, 1.3.99.31). Catalysed by phytoene desaturase: crtI (KGD83_07325).
10. all-trans-Phytofluene <=> all-trans-zeta-Carotene. all-trans-Phytofluene + Acceptor <=> all-trans-zeta-Carotene + Reduced acceptor (R04787, EC 1.3.99.28, 1.3.99.29, 1.3.99.31). Catalysed by phytoene desaturase: crtI.
11. all-trans-zeta-Carotene <=> all-trans-Neurosporene. all-trans-zeta-Carotene + Reduced acceptor + Oxygen <=> all-trans-Neurosporene + 2 H2O + Acceptor (R04798, EC 1.3.99.26, 1.3.99.28, 1.3.99.31). Catalysed by phytoene desaturase: crtI.
12. all-trans-Neurosporene <=> Lycopene. all-trans-Neurosporene + Reduced acceptor + Oxygen <=> Lycopene + Acceptor + 2 H2O (R04800, EC 1.3.99.26, 1.3.99.31). Catalysed by phytoene desaturase: crtI.

## Purine degradation, xanthine => urea (module M00546, complete in this genome)
1. Xanthine <=> Urate. Xanthine + NAD+ + H2O <=> Urate + NADH + H+ (R02103, EC 1.17.1.4). Catalysed by xanthine dehydrogenase YagR molybdenum-binding subunit: KGD83_16905; xanthine dehydrogenase YagS FAD-binding subunit: KGD83_14380, KGD83_16910; xanthine dehydrogenase YagT iron-sulfur-binding subunit: KGD83_16915.
2. Urate <=> 5-Hydroxyisourate. Urate + Oxygen + H2O <=> 5-Hydroxyisourate + Hydrogen peroxide (R02106, EC 1.7.3.3). Catalysed by urate oxidase: pucL (KGD83_22135).
3. 5-Hydroxyisourate <=> 5-Hydroxy-2-oxo-4-ureido-2,5-dihydro-1H-imidazole-5-carboxylate. 5-Hydroxyisourate + H2O <=> 5-Hydroxy-2-oxo-4-ureido-2,5-dihydro-1H-imidazole-5-carboxylate (R06601, EC 3.5.2.17). Catalysed by 5-hydroxyisourate hydrolase: uraH (KGD83_22130).
4. 5-Hydroxy-2-oxo-4-ureido-2,5-dihydro-1H-imidazole-5-carboxylate <=> (S)-Allantoin. 5-Hydroxy-2-oxo-4-ureido-2,5-dihydro-1H-imidazole-5-carboxylate <=> (S)-Allantoin + CO2 (R06604, EC 4.1.1.97). Catalysed by 2-oxo-4-hydroxy-4-carboxy-5-ureidoimidazoline decarboxylase: uraD (KGD83_22125).
5. (S)-Allantoin <=> Allantoate. (S)-Allantoin + H2O <=> Allantoate (R02425, EC 3.5.2.5). Catalysed by allantoinase: allB (KGD83_22155), KGD83_22595.
6. Allantoate <=> Urea. Allantoate + H2O <=> (S)-Ureidoglycolate + Urea (R02422, EC 3.5.3.4). Catalysed by allantoicase: alc (KGD83_22150).

## Adenine ribonucleotide degradation, AMP => Urate (module M00958, complete in this genome)
1. AMP <=> IMP. Reaction R00181. No gene is listed for this step.
2. IMP <=> Inosine. IMP + H2O <=> Inosine + Orthophosphate (R01126, EC 3.1.3.5). Catalysed by 5'-nucleotidase: KGD83_11775; 5'-nucleotidase / UDP-sugar diphosphatase: KGD83_05985.
3. From the substrate of step 1: AMP <=> Adenosine. AMP + H2O <=> Adenosine + Orthophosphate (R00183, EC 3.1.3.5). Catalysed by 5'-nucleotidase: KGD83_11775; 5'-nucleotidase / UDP-sugar diphosphatase: KGD83_05985.
4. Adenosine <=> Inosine. Adenosine + H2O <=> Inosine + Ammonia (R01560, EC 3.5.4.4). Catalysed by adenosine deaminase: KGD83_05460, KGD83_26210; purine-nucleoside/S-methyl-5'-thioadenosine phosphorylase / adenosine deaminase: pgeF (KGD83_21120).
5. Inosine <=> Hypoxanthine. Inosine + Orthophosphate <=> Hypoxanthine + alpha-D-Ribose 1-phosphate (R01863, EC 2.4.2.1). Catalysed by purine-nucleoside phosphorylase: KGD83_05470, KGD83_09385; purine-nucleoside/S-methyl-5'-thioadenosine phosphorylase / adenosine deaminase: pgeF.
6. Hypoxanthine <=> Xanthine. Hypoxanthine + NAD+ + H2O <=> Xanthine + NADH + H+ (R01768, EC 1.17.1.4). Catalysed by xanthine dehydrogenase YagR molybdenum-binding subunit: KGD83_16905; xanthine dehydrogenase YagS FAD-binding subunit: KGD83_14380, KGD83_16910; xanthine dehydrogenase YagT iron-sulfur-binding subunit: KGD83_16915.
7. Xanthine <=> Urate. Reaction R02103 (KGD83_16905, KGD83_14380, KGD83_16910, KGD83_16915), as in step 1 of module M00546.

## Ornithine-ammonia cycle (module M00978, complete in this genome)
1. Ammonia <=> L-Glutamine. ATP + L-Glutamate + Ammonia <=> ADP + Orthophosphate + L-Glutamine (R00253, EC 6.3.1.2). Catalysed by glutamine synthetase: glnA (KGD83_20945), KGD83_20995.
2. L-Glutamine <=> Carbamoyl phosphate. 2 ATP + L-Glutamine + HCO3- + H2O <=> 2 ADP + Orthophosphate + L-Glutamate + Carbamoyl phosphate (R00575, EC 6.3.5.5). Catalysed by carbamoyl-phosphate synthase large subunit: KGD83_08655, carB (KGD83_10105); carbamoyl-phosphate synthase small subunit: carA (KGD83_10100).
3. Carbamoyl phosphate <=> L-Citrulline. Carbamoyl phosphate + L-Ornithine <=> Orthophosphate + L-Citrulline (R01398, EC 2.1.3.3). Catalysed by ornithine carbamoyltransferase: argF (KGD83_10295).
4. L-Citrulline <=> N-(L-Arginino)succinate. ATP + L-Citrulline + L-Aspartate <=> AMP + Diphosphate + N-(L-Arginino)succinate (R01954, EC 6.3.4.5). Catalysed by argininosuccinate synthase: argG (KGD83_07735).
5. N-(L-Arginino)succinate <=> L-Arginine. N-(L-Arginino)succinate <=> Fumarate + L-Arginine (R01086, EC 4.3.2.1). Catalysed by argininosuccinate lyase: argH (KGD83_10305).
6. L-Arginine <=> CO2 + Ammonia. L-Arginine + 2 H2O <=> L-Ornithine + CO2 + 2 Ammonia (R13308, EC 3.5.3.27). Catalysed by arginine dihydrolase: KGD83_14335.

## Guanine ribonucleotide biosynthesis, IMP => GDP,GTP (module M00050, complete in this genome)
1. IMP <=> Xanthosine 5'-phosphate. IMP + NAD+ + H2O <=> Xanthosine 5'-phosphate + NADH + H+ (R01130, EC 1.1.1.205). Catalysed by IMP dehydrogenase: guaB (KGD83_05120), KGD83_05125.
2. Xanthosine 5'-phosphate <=> GMP. ATP + Xanthosine 5'-phosphate + Ammonia <=> AMP + Diphosphate + GMP (R01230, EC 6.3.5.2). Catalysed by GMP synthase (glutamine-hydrolysing): guaA (KGD83_05200). Alternatively: ATP + Xanthosine 5'-phosphate + L-Glutamine + H2O <=> AMP + Diphosphate + GMP + L-Glutamate (R01231, EC 6.3.5.2). Catalysed by GMP synthase (glutamine-hydrolysing): guaA.
3. GMP <=> GDP. ATP + GMP <=> ADP + GDP (R00332, EC 2.7.4.8). Catalysed by guanylate kinase: gmk (KGD83_10130).
4. GDP <=> GTP. ATP + GDP <=> ADP + GTP (R00330, EC 2.7.4.6). Catalysed by nucleoside-diphosphate kinase: ndk.

## Pyrimidine ribonucleotide biosynthesis, UMP => UDP/UTP,CDP/CTP (module M00052, complete in this genome)
1. UMP <=> UDP. ATP + UMP <=> ADP + UDP (R00158, EC 2.7.4.22). Catalysed by uridylate kinase: KGD83_24630.
2. UDP <=> UTP. ATP + UDP <=> ADP + UTP (R00156, EC 2.7.4.6). Catalysed by nucleoside-diphosphate kinase: ndk.
3. UTP <=> CTP. ATP + UTP + Ammonia <=> ADP + Orthophosphate + CTP (R00571, EC 6.3.4.2). Catalysed by CTP synthase: KGD83_20755. Alternatively: ATP + UTP + L-Glutamine + H2O <=> ADP + Orthophosphate + CTP + L-Glutamate (R00573, EC 6.3.4.2). Catalysed by CTP synthase: KGD83_20755.
4. CTP <=> CDP. ATP + CDP <=> ADP + CTP (R00570, EC 2.7.4.6). Catalysed by nucleoside-diphosphate kinase: ndk.

## Ectoine biosynthesis, aspartate => ectoine (module M00033, complete in this genome)
1. L-Aspartate <=> 4-Phospho-L-aspartate. Reaction R00480 (KGD83_01085), as in step 1 of module M00016.
2. 4-Phospho-L-aspartate <=> L-Aspartate 4-semialdehyde. Reaction R02291 (KGD83_01090), as in step 2 of module M00016.
3. L-Aspartate 4-semialdehyde <=> L-2,4-Diaminobutanoate. L-Glutamate + L-Aspartate 4-semialdehyde <=> 2-Oxoglutarate + L-2,4-Diaminobutanoate (R06977, EC 2.6.1.76). Catalysed by diaminobutyrate-2-oxoglutarate transaminase: ectB (KGD83_25665).
4. L-2,4-Diaminobutanoate <=> N(gamma)-Acetyldiaminobutyrate. L-2,4-Diaminobutanoate + Acetyl-CoA <=> N(gamma)-Acetyldiaminobutyrate + CoA (R06978, EC 2.3.1.178). Catalysed by L-2,4-diaminobutyric acid acetyltransferase: ectA (KGD83_25670).
5. N(gamma)-Acetyldiaminobutyrate <=> Ectoine. N(gamma)-Acetyldiaminobutyrate <=> H2O + Ectoine (R06979, EC 4.2.1.108). Catalysed by L-ectoine synthase: KGD83_25660.

## Pantothenate biosynthesis, valine/L-aspartate => pantothenate (module M00119, complete in this genome)
1. L-Valine <=> 3-Methyl-2-oxobutanoic acid. Reaction R01214 (KGD83_09250, KGD83_15215, KGD83_24960), as in step 5 of module M00019.
2. 3-Methyl-2-oxobutanoic acid <=> 2-Dehydropantoate. 5,10-Methylenetetrahydrofolate + 3-Methyl-2-oxobutanoic acid + H2O <=> Tetrahydrofolate + 2-Dehydropantoate (R01226, EC 2.1.2.11). Catalysed by 3-methyl-2-oxobutanoate hydroxymethyltransferase: panB (KGD83_09570).
3. 2-Dehydropantoate <=> (R)-Pantoate. (R)-Pantoate + NADP+ <=> 2-Dehydropantoate + NADPH + H+ (R02472, EC 1.1.1.169). Catalysed by 2-dehydropantoate 2-reductase: KGD83_04695, KGD83_13485, KGD83_20955.
4. New starting compound: L-Aspartate <=> beta-Alanine. L-Aspartate <=> beta-Alanine + CO2 (R00489, EC 4.1.1.11). Catalysed by aspartate 1-decarboxylase: KGD83_18235.
5. (R)-Pantoate + beta-Alanine <=> Pantothenate. ATP + (R)-Pantoate + beta-Alanine <=> AMP + Diphosphate + Pantothenate (R02473, EC 6.3.2.1). Catalysed by pantoate--beta-alanine ligase: panC (KGD83_26890).

## Coenzyme A biosynthesis, pantothenate => CoA (module M00120, complete in this genome)
1. Pantothenate <=> D-4'-Phosphopantothenate. ATP + Pantothenate <=> ADP + D-4'-Phosphopantothenate (R03018, EC 2.7.1.33). Catalysed by type I pantothenate kinase: coaA (KGD83_04505); type III pantothenate kinase: KGD83_26880.
2. D-4'-Phosphopantothenate <=> (R)-4'-Phosphopantothenoyl-L-cysteine. CTP + D-4'-Phosphopantothenate + L-Cysteine <=> CMP + Diphosphate + (R)-4'-Phosphopantothenoyl-L-cysteine (R04231, EC 6.3.2.5). Catalysed by phosphopantothenoylcysteine decarboxylase / phosphopantothenate---cysteine ligase: coaBC (KGD83_10140).
3. (R)-4'-Phosphopantothenoyl-L-cysteine <=> Pantetheine 4'-phosphate. (R)-4'-Phosphopantothenoyl-L-cysteine <=> Pantetheine 4'-phosphate + CO2 (R03269, EC 4.1.1.36). Catalysed by phosphopantothenoylcysteine decarboxylase / phosphopantothenate---cysteine ligase: coaBC.
4. Pantetheine 4'-phosphate <=> Dephospho-CoA. ATP + Pantetheine 4'-phosphate <=> Diphosphate + Dephospho-CoA (R03035, EC 2.7.7.3). Catalysed by pantetheine-phosphate adenylyltransferase: coaD (KGD83_24780).
5. Dephospho-CoA <=> CoA. ATP + Dephospho-CoA <=> ADP + CoA (R00130, EC 2.7.1.24). Catalysed by dephospho-CoA kinase: KGD83_20785.

## Biotin biosynthesis, pimeloyl-ACP/CoA => biotin (module M00123, complete in this genome)
1. Pimeloyl-[acyl-carrier protein] <=> 8-Amino-7-oxononanoate. Pimeloyl-[acyl-carrier protein] + L-Alanine <=> 8-Amino-7-oxononanoate + Acyl-carrier protein + CO2 (R10124, EC 2.3.1.47). Catalysed by 8-amino-7-oxononanoate synthase: KGD83_22655.
2. New starting compound: Pimeloyl-CoA <=> 8-Amino-7-oxononanoate. Pimeloyl-CoA + L-Alanine <=> 8-Amino-7-oxononanoate + CoA + CO2 (R03210, EC 2.3.1.47). Catalysed by 8-amino-7-oxononanoate synthase: KGD83_22655.
3. 8-Amino-7-oxononanoate <=> 7,8-Diaminononanoate. S-Adenosyl-L-methionine + 8-Amino-7-oxononanoate <=> S-Adenosyl-4-methylthio-2-oxobutanoate + 7,8-Diaminononanoate (R03231, EC 2.6.1.62). Catalysed by adenosylmethionine---8-amino-7-oxononanoate aminotransferase: KGD83_22650.
4. 7,8-Diaminononanoate <=> Dethiobiotin. ATP + 7,8-Diaminononanoate + CO2 <=> ADP + Orthophosphate + Dethiobiotin (R03182, EC 6.3.3.3). Catalysed by dethiobiotin synthetase: bioD (KGD83_22645).
5. Dethiobiotin <=> Biotin. Dethiobiotin + Sulfur donor + 2 S-Adenosyl-L-methionine + 2 e- + 2 H+ <=> Biotin + 2 L-Methionine + 2 5'-Deoxyadenosine (R01078, EC 2.8.1.6). Catalysed by biotin synthase: bioB (KGD83_14985).

## Methionine degradation (module M00035, complete in this genome)
1. L-Methionine <=> S-Adenosyl-L-methionine. Orthophosphate + Diphosphate + S-Adenosyl-L-methionine <=> ATP + L-Methionine + H2O (R00177, EC 2.5.1.6). Catalysed by S-adenosylmethionine synthetase: metK (KGD83_10145).
2. S-Adenosyl-L-methionine <=> S-Adenosyl-L-homocysteine. S-Adenosyl-L-methionine + DNA cytosine <=> S-Adenosyl-L-homocysteine + 5-Methylcytosine in DNA (R04858, EC 2.1.1.37). Catalysed by DNA (cytosine-5)-methyltransferase 1: KGD83_03620, KGD83_09210.
3. S-Adenosyl-L-homocysteine <=> L-Homocysteine. S-Adenosyl-L-homocysteine + H2O <=> Adenosine + L-Homocysteine (R00192, EC 3.13.2.1). Catalysed by adenosylhomocysteinase: KGD83_06435, KGD83_06440.
4. L-Serine + L-Homocysteine <=> L-Cystathionine. L-Serine + L-Homocysteine <=> L-Cystathionine + H2O (R01290, EC 4.2.1.22). Catalysed by cystathionine beta-synthase: KGD83_25390.

## Adenine ribonucleotide biosynthesis, IMP => ADP,ATP (module M00049, complete in this genome)
1. IMP <=> N6-(1,2-Dicarboxyethyl)-AMP. GTP + IMP + L-Aspartate <=> GDP + Orthophosphate + N6-(1,2-Dicarboxyethyl)-AMP (R01135, EC 6.3.4.4). Catalysed by adenylosuccinate synthase: KGD83_01980, KGD83_21445.
2. N6-(1,2-Dicarboxyethyl)-AMP <=> AMP. N6-(1,2-Dicarboxyethyl)-AMP <=> Fumarate + AMP (R01083, EC 4.3.2.2). Catalysed by adenylosuccinate lyase: KGD83_13360.
3. AMP <=> ADP. ATP + AMP <=> 2 ADP (R00127, EC 2.7.4.3). Catalysed by adenylate kinase: KGD83_26015.
4. ADP <=> ATP. ATP + NDP <=> ADP + Nucleoside triphosphate (R00331, EC 2.7.4.6). Catalysed by nucleoside-diphosphate kinase: ndk.

## Entner-Doudoroff pathway, glucose-6P => glyceraldehyde-3P + pyruvate (module M00008, complete in this genome)
1. beta-D-Glucose 6-phosphate <=> D-Glucono-1,5-lactone 6-phosphate. Reaction R02736 (zwf, KGD83_10720), as in step 1 of module M00004.
2. D-Glucono-1,5-lactone 6-phosphate <=> 6-Phospho-D-gluconate. Reaction R02035 (pgl), as in step 2 of module M00004.
3. 6-Phospho-D-gluconate <=> 2-Dehydro-3-deoxy-6-phospho-D-gluconate. 6-Phospho-D-gluconate <=> 2-Dehydro-3-deoxy-6-phospho-D-gluconate + H2O (R02036, EC 4.2.1.12). Catalysed by phosphogluconate dehydratase: edd (KGD83_01450).
4. 2-Dehydro-3-deoxy-6-phospho-D-gluconate <=> D-Glyceraldehyde 3-phosphate + Pyruvate (R05605, EC 4.1.2.14). Catalysed by 2-dehydro-3-deoxyphosphogluconate aldolase / (4S)-4-hydroxy-2-oxoglutarate aldolase: eda (KGD83_01455), eda (KGD83_08700), KGD83_18940.

## Glycine cleavage system (module M00621, complete in this genome)
1. Glycine + Lipoylprotein <=> [Protein]-S8-aminomethyldihydrolipoyllysine + CO2 (R03425, EC 1.4.4.2). Catalysed by glycine cleavage system P protein (glycine dehydrogenase): gcvP (KGD83_18440).
2. [Protein]-S8-aminomethyldihydrolipoyllysine + Tetrahydrofolate <=> Dihydrolipoylprotein + 5,10-Methylenetetrahydrofolate + Ammonia (R04125, EC 2.1.2.10). Catalysed by glycine cleavage system T protein (aminomethyltransferase): gcvT (KGD83_23655).
3. Dihydrolipoylprotein <=> Lipoylprotein. Dihydrolipoylprotein + NAD+ <=> Lipoylprotein + NADH + H+ (R03815, EC 1.8.1.4). Catalysed by dihydrolipoyl dehydrogenase: lpdA.
4. From the substrate of step 2: Glycine + Tetrahydrofolate <=> Ammonia + 5,10-Methylenetetrahydrofolate. Glycine + Tetrahydrofolate + NAD+ <=> 5,10-Methylenetetrahydrofolate + Ammonia + CO2 + NADH + H+ (R01221, EC 1.4.1.27). Catalysed by glycine cleavage system P protein (glycine dehydrogenase): gcvP; dihydrolipoyl dehydrogenase: lpdA; glycine cleavage system T protein (aminomethyltransferase): gcvT; glycine cleavage system H protein: gcvH (KGD83_20365), gcvH (KGD83_23660).

## Galactose degradation, Leloir pathway, galactose => alpha-D-glucose-1P (module M00632, complete in this genome)
1. D-Galactose <=> alpha-D-Galactose (R10619, EC 5.1.3.3). Catalysed by aldose 1-epimerase: KGD83_21280.
2. alpha-D-Galactose <=> alpha-D-Galactose 1-phosphate. ATP + alpha-D-Galactose <=> ADP + alpha-D-Galactose 1-phosphate (R01092, EC 2.7.1.6). Catalysed by galactokinase: galK (KGD83_27195).
3. alpha-D-Galactose 1-phosphate + UDP-glucose <=> UDP-alpha-D-galactose + D-Glucose 1-phosphate. UDP-glucose + alpha-D-Galactose 1-phosphate <=> D-Glucose 1-phosphate + UDP-alpha-D-galactose (R00955, EC 2.7.7.12). Catalysed by UDPglucose--hexose-1-phosphate uridylyltransferase: galT (KGD83_27185).
4. UDP-alpha-D-galactose <=> UDP-glucose. UDP-glucose <=> UDP-alpha-D-galactose (R00291, EC 5.1.3.2). Catalysed by UDP-glucose 4-epimerase: KGD83_03230, galE (KGD83_05195), galE (KGD83_25905), galE (KGD83_27190), KGD83_28060.

## Leucine biosynthesis, 2-oxoisovalerate => 2-oxoisocaproate (module M00432, complete in this genome)
1. 3-Methyl-2-oxobutanoic acid + Acetyl-CoA <=> alpha-Isopropylmalate. alpha-Isopropylmalate + CoA <=> Acetyl-CoA + 3-Methyl-2-oxobutanoic acid + H2O (R01213, EC 2.3.3.13). Catalysed by 2-isopropylmalate synthase: leuA (KGD83_22090), cimA (KGD83_24955).
2. alpha-Isopropylmalate => (2R,3S)-3-Isopropylmalate. alpha-Isopropylmalate <=> 2-Isopropylmaleate + H2O (R03968, EC 4.2.1.33). Catalysed by 3-isopropylmalate/(R)-2-methylmalate dehydratase large subunit: leuC (KGD83_24900); 3-isopropylmalate/(R)-2-methylmalate dehydratase small subunit: leuD (KGD83_24895). Then: (2R,3S)-3-Isopropylmalate <=> 2-Isopropylmaleate + H2O (R04001, EC 4.2.1.33). Catalysed by 3-isopropylmalate/(R)-2-methylmalate dehydratase large subunit: leuC; 3-isopropylmalate/(R)-2-methylmalate dehydratase small subunit: leuD.
3. (2R,3S)-3-Isopropylmalate <=> 4-Methyl-2-oxopentanoate. (2R,3S)-3-Isopropylmalate + NAD+ <=> (2S)-2-Isopropyl-3-oxosuccinate + NADH + H+ (R04426, EC 1.1.1.85). Catalysed by 3-isopropylmalate dehydrogenase: KGD83_24965. Then: 4-Methyl-2-oxopentanoate + CO2 <=> (2S)-2-Isopropyl-3-oxosuccinate (R01652). Non-enzymatic.

## Lipoic acid biosynthesis, plants and bacteria, octanoyl-ACP => dihydrolipoyl-E2/H (module M00881, complete in this genome)
1. Octanoyl-[acp] <=> [Lipoyl-carrier protein E2]-N6-octanoyl-L-lysine. Octanoyl-[acp] + Lipoyl-carrier protein E2 <=> [Lipoyl-carrier protein E2]-N6-octanoyl-L-lysine + Acyl-carrier protein (R12427, EC 2.3.1.181). Catalysed by lipoyl(octanoyl) transferase: lipB (KGD83_20905).
